One subsystem of AGORA 1.03 Bifidobacterium longum infantis 157F-NC, a genome-scale metabolic model of Bifidobacterium longum infantis 157F-NC: 19 reactions and 16 genes.

reaction | equation | compartment | EC | gene rule | PMID
Deoxyribokinase | ATP + 2-deoxy-D-ribose => 2-deoxy-D-ribose 5-phosphate(2-) + ADP + H+ | cytosol | 2.7.1.15 | 565040.3.peg.1243 or 565040.3.peg.1575 or 565040.3.peg.1585 | -
2-dehydro-3-deoxy-phosphogluconate aldolase | 2-Dehydro-3-deoxy-D-gluconate 6-phosphate => Glyceraldehyde 3-phosphate + pyruvate | cytosol | 4.1.2.14, 4.1.2.55 | - | -
phosphoketolase | phosphate + D-xylulose 5-phosphate(2-) <=> Acetyl phosphate + Glyceraldehyde 3-phosphate + H2O | cytosol | - | - | -
Transaldolase | Glyceraldehyde 3-phosphate + Sedoheptulose 7-phosphate <=> D-Erythrose 4-phosphate + D-Fructose 6-phosphate | cytosol | 2.2.1.2 | 565040.3.peg.1118 | -
Sedoheptulose 1,7-bisphosphate D-glyceraldehyde-3-phosphate-lyase | Sedoheptulose 1,7-bisphosphate <=> Dihydroxyacetone phosphate + D-Erythrose 4-phosphate | cytosol | 4.1.2, 4.1.2.13 | 565040.3.peg.83 | -
Transketolase | D-Erythrose 4-phosphate + D-xylulose 5-phosphate(2-) <=> D-Fructose 6-phosphate + Glyceraldehyde 3-phosphate | cytosol | 2.2.1.1 | 565040.3.peg.1117 | -
Transketolase | alpha-D-Ribose 5-phosphate + D-xylulose 5-phosphate(2-) <=> Glyceraldehyde 3-phosphate + Sedoheptulose 7-phosphate | cytosol | 2.2.1.1 | 565040.3.peg.1117 | -
beta-D-Glucose-6-phosphateNADP+ 1-oxoreductase | beta-D-glucose 6-phosphate + NADP+ <=> 6-phospho-D-glucono-1,5-lactone + H+ + NADPH | cytosol | 1.1.1.363, 1.1.1.49 | 565040.3.peg.180 | -
Glucose 6-Phosphate Dehydrogenase | D-Glucose 6-phosphate + NADP+ <=> 6-phospho-D-glucono-1,5-lactone + H+ + NADPH | cytosol | 1.1.1.363, 1.1.1.49 | 565040.3.peg.180 | -
6-Phosphogluconolactonase | 6-phospho-D-glucono-1,5-lactone + H2O => 6-Phospho-D-gluconate + H+ | cytosol | 3.1.1.31 | 565040.3.peg.178 | -
Phosphogluconate Dehydrogenase | 6-Phospho-D-gluconate + NADP+ => CO2 + NADPH + D-ribulose 5-phosphate(2-) | cytosol | 1.1.1.351, 1.1.1.44 | 565040.3.peg.177 | -
Ribulose 5-Phosphate 3-Epimerase | D-ribulose 5-phosphate(2-) <=> D-xylulose 5-phosphate(2-) | cytosol | 5.1.3.1 | 565040.3.peg.1024 | -
Ribose-5-Phosphate Isomerase | alpha-D-Ribose 5-phosphate <=> D-ribulose 5-phosphate(2-) | cytosol | 5.3.1.6 | 565040.3.peg.1748 | -
gluconokinase | ATP + D-gluconate => 6-Phospho-D-gluconate + ADP + H+ | cytosol | 2.7.1.12 | 565040.3.peg.20 | -
Ribokinase | ATP + D-ribose => ADP + H+ + alpha-D-Ribose 5-phosphate | cytosol | 2.7.1.15 | 565040.3.peg.1243 or 565040.3.peg.1575 or 565040.3.peg.1585 | -
Phosphoribosylpyrophosphate Synthetase | ATP + alpha-D-Ribose 5-phosphate <=> AMP + H+ + 5-Phospho-alpha-D-ribose 1-diphosphate | cytosol | 2.7.6.1 | 565040.3.peg.203 or 565040.3.peg.689 | -
D-Ribulokinase | ATP + D-ribulose => ADP + H+ + D-ribulose 5-phosphate(2-) | cytosol | - | 565040.3.peg.346 | -
L-ribulokinase (L-ribulose) | ATP + L-Ribulose => ADP + H+ + L-Ribulose 5-phosphate | cytosol | 2.7.1.16 | 565040.3.peg.346 | -
Xylulokinase | ATP + D-xylulose => ADP + H+ + D-xylulose 5-phosphate(2-) | cytosol | 2.7.1.17 | 565040.3.peg.1652 | -

Genes: 565040.3.peg.1243, 565040.3.peg.1575, 565040.3.peg.1585, 565040.3.peg.83, 565040.3.peg.180, 565040.3.peg.177, 565040.3.peg.20, 565040.3.peg.178, 565040.3.peg.203, 565040.3.peg.689, 565040.3.peg.346, 565040.3.peg.1024, 565040.3.peg.1748, 565040.3.peg.1118, 565040.3.peg.1117, 565040.3.peg.1652

Subsystem: Pentose phosphate pathway